Pantothenate and CoA biosynthesis in Ligilactobacillus aviarius
Subsystem of Lactobacillus aviarius strain UMNLAv7 (Tjmoutinho/Lactobacillus), a genome-scale metabolic model of Ligilactobacillus aviarius. It holds 10 reactions and 5 genes.
The model file names no subsystems; reactions are grouped by the subsystem or pathway that their identifiers have in BiGG, VMH, KEGG or MetaCyc, so a group may be only a fragment of its pathway.

1. ATP:pantothenate 4'-phosphotransferase (rxn12510_c), EC 2.7.1.33
   ATP + PAN <=> ADP + H+ + 4-phosphopantothenate  (cytosol)
   Genes: 1606__SBML_DOT8SBML_DOT__peg_._1264 or 1606__SBML_DOT8SBML_DOT__peg_._1264

2. (R)-4'-Phosphopantothenate:L-cysteine ligase (rxn09177_c), EC 6.3.2.5
   CTP + L-Cysteine + 4-phosphopantothenate => PPi + CMP + 2 H+ + (R)-4'-Phosphopantothenoyl-L-cysteine  (cytosol)
   Genes: 1606__SBML_DOT8SBML_DOT__peg_._203

3. ATP:pantothenate 4'-phosphotransferase (rxn03047_c), EC 2.7.1.33
   ATP + N-Pantothenoylcysteine <=> ADP + H+ + (R)-4'-Phosphopantothenoyl-L-cysteine  (cytosol)
   Genes: 1606__SBML_DOT8SBML_DOT__peg_._1264

4. N-[(R)-4'-Phosphopantothenoyl]-L-cysteine carboxy-lyase (rxn02341_c), EC 4.1.1.36
   H+ + (R)-4'-Phosphopantothenoyl-L-cysteine => CO2 + Phosphopantetheine  (cytosol)
   Genes: 1606__SBML_DOT8SBML_DOT__peg_._203 and 1606__SBML_DOT8SBML_DOT__peg_._203

5. ATP:pantetheine-4'-phosphate adenylyltransferase (rxn02175_c), EC 2.7.7.3
   ATP + Phosphopantetheine <=> PPi + Dephospho-CoA  (cytosol)
   Genes: 1606__SBML_DOT8SBML_DOT__peg_._758

6. ATP:dephospho-CoA 3'-phosphotransferase (rxn00100_c), EC 2.7.1.24
   ATP + Dephospho-CoA => ADP + CoA + H+  (cytosol)
   Genes: 1606__SBML_DOT8SBML_DOT__peg_._254

7. ATP:pantothenate 4'-phosphotransferase (rxn02128_c), EC 2.7.1.33, 2.7.1.34
   ATP + Pantetheine <=> ADP + H+ + Phosphopantetheine  (cytosol)
   Genes: 1606__SBML_DOT8SBML_DOT__peg_._1264

8. [Acyl-carrier-protein] 4'-pantetheine-phosphohydrolase (rxn06022_c), EC 3.1.4.14
   2 H+ + Phosphopantetheine + apo-ACP => H2O + ACP  (cytosol)

9. (R)-4'-Phosphopantothenate:L-cysteine ligase (rxn12512_c), EC 6.3.2.5, 6.3.2.51
   ATP + L-Cysteine + 4-phosphopantothenate => PPi + AMP + 2 H+ + (R)-4'-Phosphopantothenoyl-L-cysteine  (cytosol)
   Genes: 1606__SBML_DOT8SBML_DOT__peg_._203

10. 5,10-Methylenetetrahydrofolate:3-methyl-2-oxobutanoate hydroxymethyltransferase (rxn00912_c), EC 2.1.2.11
   H2O + 3-Methyl-2-oxobutanoate + 5-10-Methylenetetrahydrofolate <=> Tetrahydrofolate + 2-Dehydropantoate  (cytosol)
   Genes: 1606__SBML_DOT8SBML_DOT__peg_._356